Generic genome-scale metabolic model of Homo sapiens (QuantitativeBiology/ai-hackathon-humangem): Starch and sucrose metabolism
Organism: Homo sapiens
38 reactions and 28 genes.

1. Alpha-Amylase, Extracellular (Glygn2 -> Glygn4) (MAR00072), EC 3.2.1.1
   glycogenin G4G7 + 8 H2O -> 8 glucose + Glycogen, Structure 4 (Glycogenin-1,6-{2[1,4-Glc], [1,4-Glc]})  (extracellular)
   Genes: SLC3A2 or AMY1B or AMY1C or AMY1A or AMY2B or AMY2A

2. Oligo-1, 6-Glucosidase (Glygn4 -> Glygn5), Extracellular (MAR01560), EC 3.2.1.10
   H2O + Glycogen, Structure 4 (Glycogenin-1,6-{2[1,4-Glc], [1,4-Glc]}) -> glucose + Glycogen, Structure 5 (Glycogenin-2[1,4-Glc])  (extracellular)
   Genes: SI

3. Alpha, Alpha-Trehalase (MAR01812), EC 3.2.1.28
   H2O + trehalose -> 2 glucose  (cytosol)
   Genes: TREH or PGGHG

4. UDPglucose Pyrophosphohydrolase (MAR02021), EC 3.6.1.45
   H2O + UDP-glucose -> glucose-1-phosphate + 2 H+ + UMP  (extracellular)
   Genes: ENPP3 or ENPP1
   Evidence: PMID 11579996, 11946484, 12429023, 12846830, 1315502, 2822037, 2848456, 3001038, 4403504, 7532398, 7860751, 8001561

5. UDP-glucose:NAD+ 6-oxidoreductase (MAR04122), EC 1.1.1.22
   H2O + 2 NAD+ + UDP-glucose -> 3 H+ + 2 NADH + UDP-glucuronate  (cytosol)
   Genes: UGDH
   Evidence: PMID 9737970, 9850599

6. alpha,alpha-trehalose glucohydrolase (MAR04837), EC 3.2.1.28
   H2O + trehalose -> 2 glucose  (extracellular)
   Genes: TREH
   Evidence: PMID 5125320, 8222277, 8773341, 9427547

7. alpha-amylase (maltodecaose) (MAR08568), EC 3.2.1.1
   H2O + maltodecaose -> fructose + maltononaose  (cytosol)
   Genes: LYZL1 or AMY2B or AMY2A

8. alpha-amylase (maltononaose) (MAR08570), EC 3.2.1.1
   2 H2O + maltononaose -> 2 fructose + maltoheptaose  (cytosol)
   Genes: LYZL1 or AMY1B or AMY1C or AMY1A or AMY2B or AMY2A

9. alpha-amylase (maltoheptaose) (MAR08572), EC 3.2.1.1
   H2O + maltoheptaose -> fructose + maltohexaose  (cytosol)
   Genes: LYZL1 or AMY2B or AMY2A

10. alpha-amylase (maltohexaose) (MAR08574), EC 3.2.1.1
   H2O + maltohexaose -> fructose + maltopentaose  (cytosol)
   Genes: LYZL1 or AMY2B or AMY2A

11. alpha-amylase (maltopentaose) (MAR08576), EC 3.2.1.1
   H2O + maltopentaose -> fructose + maltotetraose  (cytosol)
   Genes: LYZL1 or AMY2B or AMY2A

12. alpha-amylase (maltotetraose) (MAR08578), EC 3.2.1.1
   H2O + maltotetraose -> fructose + maltotriose  (cytosol)
   Genes: LYZL1 or AMY2B or AMY2A

13. alpha-amylase (maltotriose) (MAR08580), EC 3.2.1.1
   H2O + maltotriose -> fructose + maltose  (cytosol)
   Genes: LYZL1 or AMY2B or AMY2A

14. alpha-amylase (maltose) (MAR08582), EC 3.2.1.1
   H2O + maltose -> 2 fructose  (cytosol)
   Genes: LYZL1 or AMY2B or AMY2A

15. maltose glucohydrolase (MAR08587), EC 3.2.1.20
   H2O + maltose -> 2 glucose  (cytosol)
   Genes: GANC or MGAM

16. alpha-glucosidase (maltotriose) (MAR08591), EC 3.2.1.20
   H2O + maltotriose -> glucose + maltose  (cytosol)
   Genes: GANC or MGAM

17. alpha-amylase (maltodecaose) (MAR08569), EC 3.2.1.1
   H2O + maltodecaose -> glucose + maltononaose  (extracellular)
   Genes: LYZL1 or AMY1B or AMY1C or AMY1A or AMY2B or AMY2A

18. alpha-amylase (maltononaose) (MAR08571), EC 3.2.1.1
   2 H2O + maltononaose -> 2 glucose + maltoheptaose  (extracellular)
   Genes: LYZL1 or AMY1B or AMY1C or AMY1A or AMY2B or AMY2A

19. alpha-amylase (maltoheptaose) (MAR08573), EC 3.2.1.1
   H2O + maltoheptaose -> glucose + maltohexaose  (extracellular)
   Genes: LYZL1 or AMY1B or AMY1C or AMY1A or AMY2B or AMY2A

20. alpha-amylase (maltohexaose) (MAR08575), EC 3.2.1.1
   H2O + maltohexaose -> glucose + maltopentaose  (extracellular)
   Genes: LYZL1 or AMY1B or AMY1C or AMY1A or AMY2B or AMY2A

21. alpha-amylase (maltopentaose) (MAR08577), EC 3.2.1.1
   H2O + maltopentaose -> glucose + maltotetraose  (extracellular)
   Genes: LYZL1 or AMY1B or AMY1C or AMY1A or AMY2B or AMY2A

22. alpha-amylase (maltotetraose) (MAR08579), EC 3.2.1.1
   H2O + maltotetraose -> glucose + maltotriose  (extracellular)
   Genes: LYZL1 or AMY1B or AMY1C or AMY1A or AMY2B or AMY2A

23. alpha-amylase (maltotriose) (MAR08581), EC 3.2.1.1
   H2O + maltotriose -> glucose + maltose  (extracellular)
   Genes: LYZL1 or AMY1B or AMY1C or AMY1A or AMY2B or AMY2A

24. maltose glucohydrolase (MAR03989), EC 3.2.1.20
   H2O + maltose -> 2 glucose  (extracellular)
   Genes: GAA or GANC or MGAM
   Evidence: PMID 1885588, 2141837, 3128290, 6362728, 7358666

25. 1,4-alpha-D-Glucan glucohydrolase (MAR08583), EC 3.2.1.3
   8 H2O + starch structure 1 -> 8 glucose + starch structure 2  (extracellular)
   Genes: MGAM

26. sucrase-isomaltase (starch structure 2) (MAR08584), EC 3.2.1.10
   H2O + starch structure 2 -> glucose + maltose  (extracellular)
   Genes: SI

27. alpha glucosidase (maltotriose) (MAR08592), EC 3.2.1.20
   H2O + maltotriose -> glucose + maltose  (lysosome)
   Genes: GAA

28. maltose glucohydrolase (MAR08589), EC 3.2.1.20
   H2O + maltose -> 2 glucose  (lysosome)
   Genes: GAA

29. glycogen(starch) synthase (UDP-glucose) (MAR09727), EC 2.4.1.11
   UDP-glucose -> H+ + UDP + glycogen  (cytosol)
   Genes: GYS1 or GYS2 or PPP1R3C or PPP1R3B

30. Glycogen Debranching Enzyme (MAR01380), EC 3.2.1.33
   glycogenin G4G4 + H2O -> glucose + glycogenin G7  (cytosol)
   Genes: AGL
   Evidence: PMID 1374391

31. glycogen phosphorylase (glycogenin G7) (MAR05401), EC 2.4.1.1
   glycogenin G7 + 7 Pi -> 7 glucose-1-phosphate + glycogenin  (cytosol)
   Genes: PYGM or PYGL or PYGB
   Evidence: PMID 12133002, 4475632, 5810070

32. 3-phospho-D-glyceroyl-phosphate:alpha-D-glucose-1-phosphate 6-phosphotransferase (MAR08585), EC 2.7.1.106
   1,3-bisphospho-D-glycerate + glucose-1-phosphate -> 3-phospho-D-glycerate + glucose-1,6-bisphosphate  (cytosol)
   Genes: PGM2L1

33. UDP-alpha-D-glucose:glycogenin alpha-D-glucosyltransferase (MAR05395), EC 2.4.1.186
   glycogenin + 8 UDP-glucose -> glycogenin G8 + 8 H+ + 8 UDP  (cytosol)
   Genes: GYG2 or GYG1
   Evidence: PMID 12133002, 4475632, 5810070

34. glycogen(starch) synthase (glycogenin G8) (MAR05396), EC 2.4.1.11
   glycogenin G8 + 3 UDP-glucose -> glycogenin G11 + 3 H+ + 3 UDP  (cytosol)
   Genes: GYG2 or GYS1 or GYS2 or GYG1
   Evidence: PMID 12133002, 4475632, 5810070

35. 1,4-alpha-glucan branching enzyme (glycogenin G11) (MAR05397), EC 2.4.1.18
   glycogenin G11 -> glycogenin G4G7  (cytosol)
   Genes: GBE1
   Evidence: PMID 12133002, 4475632, 5810070

36. glycogen phosphorylase (glycogenin G4G7) (MAR05398), EC 2.4.1.1
   glycogenin G4G7 + 3 Pi -> 3 glucose-1-phosphate + glycogenin G4G4  (cytosol)
   Genes: PYGM or PYGL or PYGB
   Evidence: PMID 12133002, 4475632, 5810070

37. amylo-alpha-1, 6-glucosidase, 4-alpha-glucanotransferase (glycogenin G4G4) (MAR05399), EC 2.4.1.25
   glycogenin G4G4 -> glycogenin G7G1  (cytosol)
   Genes: AGL
   Evidence: PMID 12133002, 4475632, 5810070

38. amylo-alpha-1, 6-glucosidase, 4-alpha-glucanotransferase (glycogenin G7G1) (MAR05400), EC 3.2.1.33
   glycogenin G7G1 + H2O -> glucose + glycogenin G7  (cytosol)
   Genes: AGL
   Evidence: PMID 12133002, 4475632, 5810070

Genes: SLC3A2, AMY1B, AMY1C, AMY1A, AMY2B, AMY2A, AGL, SI, TREH, PGGHG, ENPP3, ENPP1, GAA, GANC, MGAM, UGDH, GYG2, GYG1, GYS1, GYS2, GBE1, PYGM, PYGL, PYGB, LYZL1, PGM2L1, PPP1R3C, PPP1R3B